Path2Models BMID000000142023: Purine metabolism
Organism: Lactobacillus rhamnosus (strain ATCC 53103 / GG)
77 reactions and 119 genes.
The model assigns no subsystems; reactions are grouped by the KEGG pathway of their KEGG reaction, so a group may be only a fragment of its pathway. Arrows are two-way because the pipeline did not curate directions.

1. ATP:pyruvate 2-O-phosphotransferase (MNXR4545_i), EC 2.7.1.40
   pyruvate + ATP <=> H(+) + ADP + phosphoenolpyruvate  (intracellular)
   Genes: LGG_01375 or LGG_00733 or MetaCyc_GCGS_1362_MONOMER

2. GTP:pyruvate 2-O-phosphotransferase (MNXR59149_i), EC 2.7.1.40
   H(+) + pyruvate + GTP <=> H(+) + GDP(2-) + phosphoenolpyruvate  (intracellular)
   Genes: LGG_01375 or LGG_00733

3. 2'-Deoxyguanosine 5'-diphosphate:oxidized-thioredoxin 2'-oxidoreductase (MNXR55888_i), EC 1.17.4.1
   thioredoxin + GDP(2-) <=> thioredoxin disulfide + H2O + dGDP  (intracellular)
   Genes: LGG_01474 or LGG_01475 or MetaCyc_GCGS_727_MONOMER or MetaCyc_GCGS_1459_MONOMER or MetaCyc_GCGS_1460_MONOMER

4. ATP:dGMP phosphotransferase (MNXR55214_i), EC 2.7.4.12, 2.7.4.8
   dGDP + ADP <=> ATP + dGMP(2-)  (intracellular)
   Genes: LGG_01674 or LGG_02014

5. ATP:dGDP phosphotransferase (MNXR55762_i), EC 2.7.4.6
   H(+) + ATP + dGDP <=> dGTP(3-) + ADP  (intracellular)
   Genes: LGG_00733 or LGG_01375 or MetaCyc_GCGS_717_MONOMER

6. 2'-Deoxyguanosine 5'-triphosphate:oxydized-thioredoxin 2'-oxidoreductase (MNXR4647_i), EC 1.17.4.2
   thioredoxin + GTP <=> thioredoxin disulfide + H2O + dGTP(3-)  (intracellular)
   Genes: LGG_00138 or LGG_02296

7. Deoxyguanosine 5'-triphosphate:DNA deoxynucleotidyltransferase (DNA-directed) (MNXR14583_i), EC 2.7.7.7
   diphosphate(3-) + DNA <=> dGTP(3-) + DNA  (intracellular)
   Genes: LGG_00002 or LGG_00963 or LGG_01336 or LGG_01373 or LGG_01617 or LGG_01761 or LGG_02260 or LGG_02266

8. dGTP:pyruvate 2-O-phosphotransferase (MNXR59293_i), EC 2.7.1.40
   pyruvate + dGTP(3-) <=> H(+) + dGDP + phosphoenolpyruvate  (intracellular)
   Genes: LGG_01375 or LGG_00733

9. dATP:pyruvate 2-O-phosphotransferase (MNXR59224_i), EC 2.7.1.40
   pyruvate + dATP <=> H(+) + dADP + phosphoenolpyruvate  (intracellular)
   Genes: LGG_01375 or LGG_00733

10. ATP:dADP phosphotransferase (MNXR55765_i), EC 2.7.4.6
   ATP + dADP <=> dATP + ADP  (intracellular)
   Genes: LGG_00733 or LGG_01375 or MetaCyc_GCGS_717_MONOMER

11. 2'-Deoxyadenosine 5'-triphosphate:oxydized-thioredoxin 2'-oxidoreductase (MNXR4645_i), EC 1.17.4.2
   thioredoxin + ATP <=> thioredoxin disulfide + H2O + dATP  (intracellular)
   Genes: LGG_00138 or LGG_02296

12. Deoxyadenosine 5'-triphosphate:DNA deoxynucleotidyltransferase (DNA-directed) (MNXR14582_i), EC 2.7.7.7
   diphosphate(3-) + DNA <=> dATP + DNA  (intracellular)
   Genes: LGG_00002 or LGG_00963 or LGG_01336 or LGG_01373 or LGG_01617 or LGG_01761 or LGG_02260 or LGG_02266

13. 2'-Deoxyadenosine 5'-diphosphate:oxidized-thioredoxin 2'-oxidoreductase (MNXR55886_i), EC 1.17.4.1
   thioredoxin + ADP <=> thioredoxin disulfide + H2O + dADP  (intracellular)
   Genes: LGG_01474 or LGG_01475 or MetaCyc_GCGS_727_MONOMER or MetaCyc_GCGS_1459_MONOMER or MetaCyc_GCGS_1460_MONOMER

14. ATP:dAMP phosphotransferase (MNXR55198_i), EC 2.7.4.11, 2.7.4.3
   dADP + ADP <=> ATP + dAMP  (intracellular)
   Genes: LGG_02466

15. IMP:L-aspartate ligase (GDP-forming) (MNXR54990_i), EC 6.3.4.4
   H(+) + IMP(2-) + L-aspartate(1-) + GTP <=> 2 H(+) + GDP(2-) + N(6)-(1,2-dicarboxylatoethyl)-AMP(4-) + phosphate  (intracellular)
   Genes: LGG_00133 or MetaCyc_GCGS_133_MONOMER

16. N6-(1,2-dicarboxyethyl)AMP AMP-lyase (fumarate-forming) (MNXR514_i), EC 4.3.2.2
   AMP + fumarate(2-) <=> N(6)-(1,2-dicarboxylatoethyl)-AMP(4-)  (intracellular)
   Genes: LGG_01079 or MetaCyc_GCGS_1072_MONOMER

17. ATP:GMP phosphotransferase (MNXR55568_i), EC 2.7.4.8
   H(+) + GMP(3-) + ATP <=> GDP(2-) + ADP  (intracellular)
   Genes: LGG_01674 or LGG_02014 or MetaCyc_GCGS_1654_MONOMER or MetaCyc_GCGS_1991_MONOMER

18. ATP:GDP phosphotransferase (MNXR55757_i), EC 2.7.4.6, 2.7.4.8
   H(+) + GTP + ADP <=> ATP + GDP(2-)  (intracellular)
   Genes: LGG_00733 or LGG_01375 or MetaCyc_GCGS_717_MONOMER

19. GTP phosphohydrolase (MNXR55786_i), EC 3.6.1.15, 3.6.1.3, 3.6.1.5, 3.6.5.-, 3.6.5.1, 3.6.5.2, 3.6.5.3, 3.6.5.4, 3.6.5.5, 3.6.5.6, 3.6.5.n1
   H(+) + H2O + GTP <=> H(+) + GDP(2-) + phosphate  (intracellular)
   Genes: MetaCyc_GCGS_1340_MONOMER or MetaCyc_GCGS_1349_MONOMER or MetaCyc_GCGS_1396_MONOMER or MetaCyc_GCGS_1646_MONOMER or MetaCyc_GCGS_1629_MONOMER

20. guanosine-3',5'-bis(diphosphate) 3'-diphosphohydrolase (MNXR55843_i), EC 3.1.7.2
   H(+) + guanosine 3',5'-bis(diphosphate) + H2O <=> diphosphate(3-) + GDP(2-)  (intracellular)

21. 5-phosphoribosylamine:diphosphate phospho-alpha-D-ribosyltransferase (glutamate-amidating) (MNXR55597_i), EC 2.4.2.14
   H2O + L-glutamine zwitterion + 5-phosphoribosyl diphosphate <=> diphosphate(3-) + 5-phosphonato-D-ribosylaminium(1-) + L-glutamate  (intracellular)
   Genes: LGG_01808 or MetaCyc_GCGS_891_MONOMER or MetaCyc_GCGS_1789_MONOMER

22. Xanthosine-5'-phosphate:L-glutamine amido-ligase (AMP-forming) (MNXR32727_i), EC 6.3.4.1, 6.3.5.2
   H2O + 5'-xanthylate(2-) + ATP + L-glutamine zwitterion <=> 2 H(+) + diphosphate(3-) + GMP(3-) + AMP + L-glutamate  (intracellular)
   Genes: LGG_01968 or MetaCyc_GCGS_236_MONOMER or MetaCyc_GCGS_519_MONOMER or MetaCyc_GCGS_1241_MONOMER or MetaCyc_GCGS_1947_MONOMER or MetaCyc_GCGS_2196_MONOMER or MetaCyc_GCGS_2847_MONOMER

23. 5'-Phosphoribosylformylglycinamide:L-glutamine amido-ligase (ADP-forming) (MNXR55855_i), EC 6.3.5.3
   H2O + ATP + L-glutamine zwitterion + N(2)-formyl-N(1)-(5-phospho-D-ribosyl)glycinamide(2-) <=> H(+) + 2-(Formamido)-N1-(5-prime-phosphoribosyl)acetamidine + ADP + L-glutamate + phosphate  (intracellular)
   Genes: LGG_01809 or LGG_01810 or LGG_01811 or MetaCyc_GCGS_1790_MONOMER or MetaCyc_GCGS_1791_MONOMER or MetaCyc_GCGS_1792_MONOMER

24. 2-(Formamido)-N1-(5-phosphoribosyl)acetamidine cyclo-ligase (ADP-forming) (MNXR55853_i), EC 6.3.3.1
   H(+) + ATP + 2-(Formamido)-N1-(5-prime-phosphoribosyl)acetamidine <=> H(+) + 5-amino-1-(5-phosphonato-D-ribosyl)imidazol-3-ium + ADP + phosphate  (intracellular)
   Genes: LGG_01807 or MetaCyc_GCGS_1788_MONOMER

25. 5-amino-1-(5-phospho-D-ribosyl)imidazole:carbon-dioxide ligase (ADP-forming) (MNXR590_i), EC 6.3.4.18
   2 H(+) + 5-carboxylatoamino-1-(5-O-phosphonato-D-ribosyl)imidazole(3-) + ADP + phosphate <=> ATP + 5-amino-1-(5-phosphonato-D-ribosyl)imidazol-3-ium + bicarbonate  (intracellular)
   Genes: LGG_01078 or LGG_01813

26. 1-(5-phospho-D-ribosyl)-5-amino-4-imidazolecarboxylate carboxy-lyase (MNXR592_i), EC 4.1.1.21
   2 H(+) + 5-amino-1-(5-phosphonato-D-ribosyl)imidazole-4-carboxylate <=> CO(2) + 5-amino-1-(5-phosphonato-D-ribosyl)imidazol-3-ium  (intracellular)
   Genes: MetaCyc_GCGS_1071_MONOMER or MetaCyc_GCGS_1794_MONOMER or MetaCyc_GCGS_1795_MONOMER

27. R04732 (MNXR56368_i), EC 4.1.1.-
   H(+) + CO(2) + 4-aminoimidazole <=> H(+) + 5-Amino-4-imidazole carboxylate  (intracellular)

28. R04857 (MNXR56136_i), EC 3.5.3.-
   H(+) + H(+) + H2O + 4-ureido-5-imidazole carboxylate <=> CO(2) + NH4(+) + 5-Amino-4-imidazole carboxylate  (intracellular)

29. Deoxyadenosine aminohydrolase (MNXR1403_i), EC 3.5.4.17, 3.5.4.4
   H(+) + H2O + 2'-deoxyadenosine <=> NH4(+) + 2'-deoxyinosine  (intracellular)
   Genes: LGG_02210 or MetaCyc_GCGS_2180_MONOMER or MetaCyc_GCGS_2235_MONOMER

30. Deoxyinosine:orthophosphate ribosyltransferase (MNXR4527_i), EC 2.4.2.1, 2.4.2.4
   hypoxanthine + 2-deoxy-alpha-D-ribose 1-phosphate(2-) <=> phosphate + 2'-deoxyinosine  (intracellular)
   Genes: LGG_00323 or MetaCyc_GCGS_313_MONOMER

31. Adenosine aminohydrolase (MNXR466_i), EC 3.5.4.4
   H(+) + H2O + adenosine <=> NH4(+) + inosine  (intracellular)
   Genes: LGG_02210 or MetaCyc_GCGS_2180_MONOMER or MetaCyc_GCGS_2235_MONOMER

32. inosine:phosphate alpha-D-ribosyltransferase (MNXR4526_i), EC 2.4.2.1, 2.4.2.15, 2.4.2.44
   hypoxanthine + alpha-D-ribose 1-phosphate(2-) <=> inosine + phosphate  (intracellular)
   Genes: LGG_00323

33. Inosine 5'-monophosphate phosphohydrolase (MNXR3873_i), EC 3.1.3.1, 3.1.3.31, 3.1.3.5
   inosine + phosphate <=> IMP(2-) + H2O  (intracellular)
   Genes: MetaCyc_GCGS_1357_MONOMER

34. inosine-5'-phosphate:NADP+ oxidoreductase (aminating) (MNXR2787_i), EC 1.6.6.8, 1.7.1.7
   2 H(+) + GMP(3-) + NADPH <=> IMP(2-) + NH4(+) + NADP(+)  (intracellular)
   Genes: LGG_00874 or MetaCyc_GCGS_871_MONOMER

35. IMP:NAD+ oxidoreductase (MNXR3100_i), EC 1.1.1.205
   H(+) + NADH(2-) + 5'-xanthylate(2-) <=> IMP(2-) + H2O + NAD(+)  (intracellular)
   Genes: LGG_00249 or MetaCyc_GCGS_245_MONOMER

36. IMP:diphosphate phospho-D-ribosyltransferase (MNXR55640_i), EC 2.4.2.8
   hypoxanthine + 5-phosphoribosyl diphosphate <=> diphosphate(3-) + IMP(2-)  (intracellular)
   Genes: LGG_02515 or MetaCyc_GCGS_1069_MONOMER or MetaCyc_GCGS_2482_MONOMER

37. IMP 1,2-hydrolase (decyclizing) (MNXR3099_i), EC 2.1.2.3, 3.5.4.10
   IMP(2-) + H2O <=> 5-formamido-1-(5-phospho-D-ribosyl)imidazole-4-carboxamide(2-)  (intracellular)
   Genes: LGG_01805 or MetaCyc_GCGS_1786_MONOMER

38. 10-Formyltetrahydrofolate:5'-phosphoribosyl-5-amino-4-imidazolecarboxamide formyltransferase (MNXR588_i), EC 2.1.2.3
   10-formyltetrahydrofolate(2-) + 5-amino-1-(5-phospho-D-ribosyl)imidazole-4-carboxamide(2-) <=> 5-formamido-1-(5-phospho-D-ribosyl)imidazole-4-carboxamide(2-) + (6S)-5,6,7,8-tetrahydrofolate  (intracellular)
   Genes: LGG_01805 or LGG_01465 or LGG_01806 or MetaCyc_GCGS_1786_MONOMER

39. 5-formaminoimidazole-4-carboxamide-1-beta-D-ribofuranosyl 5'-monophosphate synthetase (MNXR589_i), EC 6.3.4.-
   ATP + 5-amino-1-(5-phospho-D-ribosyl)imidazole-4-carboxamide(2-) + formate <=> 5-formamido-1-(5-phospho-D-ribosyl)imidazole-4-carboxamide(2-) + ADP + phosphate  (intracellular)
   Genes: LGG_01805

40. 10-Formyltetrahydrofolate:5'-phosphoribosylglycinamide formyltransferase (MNXR2551_i), EC 2.1.2.2
   H(+) + N(2)-formyl-N(1)-(5-phospho-D-ribosyl)glycinamide(2-) + (6S)-5,6,7,8-tetrahydrofolate <=> 10-formyltetrahydrofolate(2-) + N(1)-(5-phospho-D-ribosyl)glycinamide(1-)  (intracellular)
   Genes: LGG_01806 or LGG_01465 or LGG_01805 or MetaCyc_GCGS_1787_MONOMER

41. 5-Phospho-D-ribosylamine:glycine ligase (ADP-forming) (MNXR4421_i), EC 6.3.4.13
   H(+) + N(1)-(5-phospho-D-ribosyl)glycinamide(1-) + ADP + phosphate <=> glycine + ATP + 5-phosphonato-D-ribosylaminium(1-)  (intracellular)
   Genes: LGG_01803 or MetaCyc_GCGS_1785_MONOMER

42. 5-Formiminotetrahydrofolate:glycine N-formiminotransferase (MNXR6198_i), EC 2.1.2.4
   glycine + 5-formimidoyltetrahydrofolate(2-) <=> N-formimidoylglycine zwitterion + (6S)-5,6,7,8-tetrahydrofolate  (intracellular)

43. 5'-Inosinate phosphoribohydrolase (MNXR56494_i), EC 3.2.2.12
   hypoxanthine + D-ribose 5-phosphate <=> IMP(2-) + H2O  (intracellular)
   Genes: LGG_02515

44. ATP:polynucleotide adenylyltransferase (MNXR59150_i), EC 2.7.7.19, 2.7.7.48, 2.7.7.6
   ATP + A 3'-phosphopolynucleotide <=> diphosphate(3-) + A 3'-phosphopolynucleotide  (intracellular)
   Genes: LGG_01673 or LGG_02461 or LGG_02497 or LGG_02498 or LGG_02551

45. GTP:RNA guanylyltransferase (DNA-directed) (MNXR59156_i), EC 2.7.7.48, 2.7.7.6
   A 3'-phosphopolynucleotide + GTP <=> diphosphate(3-) + A 3'-phosphopolynucleotide  (intracellular)
   Genes: LGG_01673 or LGG_02461 or LGG_02497 or LGG_02498 or LGG_02551

46. AMP:diphosphate phospho-D-ribosyltransferase (MNXR54984_i), EC 2.4.2.7, 2.4.2.8
   adenine + 5-phosphoribosyl diphosphate <=> diphosphate(3-) + AMP  (intracellular)
   Genes: LGG_01597 or MetaCyc_GCGS_1578_MONOMER

47. Xanthosine-5'-phosphate:ammonia ligase (AMP-forming) (MNXR2788_i), EC 6.3.4.1, 6.3.5.2
   2 H(+) + diphosphate(3-) + GMP(3-) + AMP <=> NH4(+) + 5'-xanthylate(2-) + ATP  (intracellular)
   Genes: LGG_01968 or MetaCyc_GCGS_1947_MONOMER or MetaCyc_GCGS_2847_MONOMER

48. Guanine aminohydrolase (MNXR2844_i), EC 3.5.4.3
   H(+) + H2O + guanine <=> NH4(+) + 9H-xanthine  (intracellular)

49. Xanthosine:orthophosphate ribosyltransferase (MNXR4528_i), EC 2.4.2.-, 2.4.2.1
   9H-xanthine + alpha-D-ribose 1-phosphate(2-) <=> xanthosine + phosphate  (intracellular)
   Genes: LGG_00323 or MetaCyc_GCGS_313_MONOMER

50. Xanthosine 5'-phosphate phosphohydrolase (MNXR3872_i), EC 3.1.3.5
   H2O + 5'-xanthylate(2-) <=> xanthosine + phosphate  (intracellular)
   Genes: MetaCyc_GCGS_1357_MONOMER

51. XMP:pyrophosphate phosphoribosyltransferase (MNXR56050_i), EC 2.4.2.22, 2.4.2.8
   9H-xanthine + 5-phosphoribosyl diphosphate <=> diphosphate(3-) + 5'-xanthylate(2-)  (intracellular)
   Genes: LGG_02515 or LGG_01076 or MetaCyc_GCGS_1069_MONOMER

52. GMP:diphosphate 5-phospho-alpha-D-ribosyltransferase (MNXR55611_i), EC 2.4.2.22, 2.4.2.7, 2.4.2.8
   guanine + 5-phosphoribosyl diphosphate <=> diphosphate(3-) + GMP(3-)  (intracellular)
   Genes: LGG_02515 or LGG_01076 or LGG_01597 or MetaCyc_GCGS_1069_MONOMER or MetaCyc_GCGS_2482_MONOMER

53. Guanosine 5'-monophosphate phosphohydrolase (MNXR3882_i), EC 3.1.3.1, 3.1.3.2, 3.1.3.25, 3.1.3.31, 3.1.3.5, 3.1.3.6, 3.6.1.11
   guanosine + phosphate <=> GMP(3-) + H2O  (intracellular)
   Genes: MetaCyc_GCGS_1357_MONOMER

54. 1-(5'-Phosphoribosyl)-5-amino-4-imidazolecarboxamide:pyrophosphate phosphoribosyltransferase (MNXR54985_i), EC 2.4.2.7
   5-phosphoribosyl diphosphate + 5-amino-4-imidazolecarboxyamide <=> diphosphate(3-) + 5-amino-1-(5-phospho-D-ribosyl)imidazole-4-carboxamide(2-)  (intracellular)
   Genes: LGG_01597

55. 1-(5'-Phosphoribosyl)-5-amino-4-(N-succinocarboxamide)-imidazole AMP-lyase (MNXR515_i), EC 4.3.2.2
   (2S)-2-[5-amino-1-(5-O-phosphonato-beta-D-ribosyl)imidazole-4-carboxamido]succinate <=> 5-amino-1-(5-phospho-D-ribosyl)imidazole-4-carboxamide(2-) + fumarate(2-)  (intracellular)
   Genes: LGG_01079 or MetaCyc_GCGS_1072_MONOMER

56. R02141 (MNXR56288_i), EC 3.5.2.-
   H(+) + 4-ureido-5-imidazole carboxylate <=> 9H-xanthine + H2O  (intracellular)

57. hypoxanthine:NAD+ oxidoreductase (MNXR3054_i), EC 1.1.1.204, 1.17.1.4
   H2O + hypoxanthine + NAD(+) <=> H(+) + NADH(2-) + 9H-xanthine  (intracellular)

58. ATP:D-ribose-5-phosphate diphosphotransferase (MNXR55861_i), EC 2.7.6.1
   H(+) + AMP + 5-phosphoribosyl diphosphate <=> ATP + D-ribose 5-phosphate  (intracellular)
   Genes: LGG_02561 or LGG_02906 or MetaCyc_GCGS_2527_MONOMER or MetaCyc_GCGS_2869_MONOMER

59. D-Ribose 1,5-phosphomutase (MNXR55844_i), EC 5.4.2.2, 5.4.2.7
   alpha-D-ribose 1-phosphate(2-) <=> D-ribose 5-phosphate  (intracellular)
   Genes: LGG_00322 or LGG_00921 or MetaCyc_GCGS_312_MONOMER or MetaCyc_GCGS_416_MONOMER

60. ADP-ribose ribophosphohydrolase (MNXR54983_i), EC 3.6.1.-, 3.6.1.13, 3.6.1.21, 3.6.1.53
   H2O + ADP-D-ribose <=> 2 H(+) + AMP + D-ribose 5-phosphate  (intracellular)
   Genes: LGG_01297 or LGG_01447 or MetaCyc_GCGS_118_MONOMER or MetaCyc_GCGS_2109_MONOMER

61. 1-(5-Phosphoribosyl)-5-amino-4-carboxyimidazole:L-aspartate ligase (ADP-forming) (MNXR4425_i), EC 6.3.2.6
   H(+) + (2S)-2-[5-amino-1-(5-O-phosphonato-beta-D-ribosyl)imidazole-4-carboxamido]succinate + ADP + phosphate <=> ATP + L-aspartate(1-) + 5-amino-1-(5-phosphonato-D-ribosyl)imidazole-4-carboxylate  (intracellular)
   Genes: LGG_01812 or MetaCyc_GCGS_1793_MONOMER

62. 5-carboxyamino-1-(5-phospho-D-ribosyl)imidazole carboxymutase (MNXR591_i), EC 5.4.99.18
   5-amino-1-(5-phosphonato-D-ribosyl)imidazole-4-carboxylate <=> 5-carboxylatoamino-1-(5-O-phosphonato-D-ribosyl)imidazole(3-)  (intracellular)
   Genes: LGG_01814

63. ATP:ADP phosphatransferase (MNXR883_i), EC 2.4.2.12, 2.7.4.6, 3.6.4.10
   ATP + ADP <=> ATP + ADP  (intracellular)
   Genes: LGG_00733 or LGG_01375

64. ATP:AMP phosphotransferase (MNXR479_i), EC 2.7.4.3
   AMP + ATP <=> 2 ADP  (intracellular)
   Genes: LGG_02466 or MetaCyc_GCGS_2431_MONOMER

65. ATP:IDP phosphotransferase (MNXR55766_i), EC 2.7.4.6
   H(+) + ATP + IDP <=> ITP(3-) + ADP  (intracellular)
   Genes: LGG_00733

66. Adenosine:phosphate alpha-D-ribosyltransferase (MNXR4522_i), EC 2.4.2.1, 2.4.2.28
   adenosine + phosphate <=> adenine + alpha-D-ribose 1-phosphate(2-)  (intracellular)
   Genes: LGG_00323 or MetaCyc_GCGS_313_MONOMER

67. Deoxyadenosine:orthophosphate ribosyltransferase (MNXR4523_i), EC 2.4.2.1, 2.4.2.4
   adenine + 2-deoxy-alpha-D-ribose 1-phosphate(2-) <=> 2'-deoxyadenosine + phosphate  (intracellular)
   Genes: LGG_00323 or MetaCyc_GCGS_313_MONOMER

68. Adenosine ribohydrolase (MNXR56080_i), EC 3.2.2.1, 3.2.2.7, 3.2.2.8
   H2O + adenosine <=> adenine + beta-D-ribose  (intracellular)
   Genes: LGG_00323

69. guanosine:phosphate alpha-D-ribosyltransferase (MNXR4524_i), EC 2.4.2.1, 2.4.2.15
   guanine + alpha-D-ribose 1-phosphate(2-) <=> guanosine + phosphate  (intracellular)
   Genes: LGG_00323 or MetaCyc_GCGS_313_MONOMER

70. Deoxyguanosine:orthophosphate ribosyltransferase (MNXR4525_i), EC 2.4.2.1, 2.4.2.4
   guanine + 2-deoxy-alpha-D-ribose 1-phosphate(2-) <=> 2'-deoxyguanosine + phosphate  (intracellular)
   Genes: LGG_00323 or MetaCyc_GCGS_313_MONOMER

71. guanosine 3'-diphosphate 5'-triphosphate 5'-phosphohydrolase (MNXR55609_i), EC 3.6.1.11, 3.6.1.40
   2 H(+) + guanosine 3',5'-bis(diphosphate) + phosphate <=> H(+) + guanosine 3'-diphosphate 5'-triphosphate + H2O  (intracellular)
   Genes: LGG_02599 or LGG_02601

72. ATP:GTP 3'-diphosphotransferase (MNXR55610_i), EC 2.7.6.5
   H(+) + AMP + guanosine 3'-diphosphate 5'-triphosphate <=> ATP + GTP  (intracellular)
   Genes: LGG_00865 or LGG_01569 or MetaCyc_GCGS_862_MONOMER or MetaCyc_GCGS_1549_MONOMER

73. 2',3'-Cyclic GMP 3'-nucleotidohydrolase (MNXR37_i), EC 3.1.4.16
   H2O + 2',3'-cyclic GMP <=> H(+) + 3'-GMP  (intracellular)
   Genes: LGG_01370

74. 2',3'-Cyclic AMP 3'-nucleotidohydrolase (MNXR36_i), EC 3.1.4.16
   H2O + 2',3'-cyclic AMP <=> H(+) + 3'-AMP  (intracellular)
   Genes: LGG_01370

75. ATP:dIDP phosphotransferase (MNXR55758_i), EC 2.7.4.6
   dIDP + ATP <=> dITP + ADP  (intracellular)
   Genes: LGG_00733

76. ATP phosphohydrolase (MNXR892_i), EC 3.6.3.6
   H2O + ATP <=> H(+) + ADP + phosphate  (intracellular)
   Genes: MetaCyc_GCGS_318_MONOMER or MetaCyc_GCGS_890_MONOMER or MetaCyc_GCGS_1013_MONOMER or MetaCyc_GCGS_1042_MONOMER or MetaCyc_GCGS_1244_MONOMER or MetaCyc_GCGS_1373_MONOMER or MetaCyc_GCGS_1478_MONOMER or MetaCyc_GCGS_1640_MONOMER or MetaCyc_GCGS_2584_MONOMER or MetaCyc_GCGS_757_MONOMER or MetaCyc_GCGS_1036_MONOMER or MetaCyc_GCGS_2504_MONOMER

77. Adenosine 5'-monophosphate phosphohydrolase (MNXR3880_i), EC 3.1.3.1, 3.1.3.2, 3.1.3.31, 3.1.3.5, 3.1.3.6, 3.6.1.11, 3.6.1.5, 3.6.1.9
   adenosine + phosphate <=> AMP + H2O  (intracellular)
   Genes: MetaCyc_GCGS_1357_MONOMER